Pathway: Naphthalene degradation - Halomonas sp. SF2003
KEGG pathway haf00626
Organism: Halomonas sp. SF2003 (Prokaryotes > Bacteria > other Gammaproteobacteria > Halomonas)
The steps and any description are KEGG's general ones. This genome's genes are matched to them by orthology.
Class: Metabolism > Xenobiotics biodegradation and metabolism

Reactions:
* 1-Hydroxymethylnaphthalene => 1-Naphthaldehyde. 1-Hydroxymethylnaphthalene + NAD+ <=> 1-Naphthaldehyde + NADH + H+ (R06917, EC 1.1.1.1). Catalysed by S-(hydroxymethyl)glutathione dehydrogenase / alcohol dehydrogenase: C8233_09000; alcohol dehydrogenase, propanol-preferring: C8233_08670.
* (2-Naphthyl)methanol => 2-Naphthaldehyde. (2-Naphthyl)methanol + NAD+ <=> 2-Naphthaldehyde + NADH + H+ (R06927, EC 1.1.1.1). Catalysed by S-(hydroxymethyl)glutathione dehydrogenase / alcohol dehydrogenase: C8233_09000; alcohol dehydrogenase, propanol-preferring: C8233_08670.
